blankName (saracardoso/Metabolic_Models): Chondroitin / heparan sulfate biosynthesis
Organism: Homo sapiens
45 reactions and 44 genes.

- [protein]-L-serine + UDP-xylose -> H+ + UDP + Xyl-L-Ser-[protein] in the endoplasmic reticulum. MAR07200 (EC 2.4.2.26), encoded by XYLT2 or XYLT1. KEGG R05925; MetaNetX MNXR105263, MNXR109949.
- UDP-galactose + Xyl-L-Ser-[protein] -> Gal-Xyl-L-Ser-[protein] + H+ + UDP in the Golgi apparatus. MAR07202 (EC 2.4.1.133), encoded by B4GALT7. KEGG R05926; MetaNetX MNXR100017, MNXR109950.
- Gal-Xyl-L-Ser-[protein] + UDP-galactose -> Gal2-Xyl-L-Ser-[protein] + H+ + UDP in the Golgi apparatus. MAR07203 (EC 2.4.1.134), encoded by B3GALT6. KEGG R05927; MetaNetX MNXR100016.
- Gal2-Xyl-L-Ser-[protein] + UDP-glucuronate -> 3-beta-D-glucuronosyl-3-beta-D-galactosyl-4-beta-D-galactosyl-O-beta-D-xylosylprotein + H+ + UDP in the Golgi apparatus. MAR07205 (EC 2.4.1.135), encoded by B3GAT1 or B3GAT2 or B3GAT3. KEGG R05928; MetaNetX MNXR100174, MNXR108999.
- 3-beta-D-glucuronosyl-3-beta-D-galactosyl-4-beta-D-galactosyl-O-beta-D-xylosylprotein + UDP-N-acetyl-D-galactosamine -> chondroitin sulfate precursor (GalNAc-GlcA-(Gal)2-Xyl-L-Ser (protein)) + H+ + UDP in the Golgi apparatus. MAR07206 (EC 2.4.1.174), encoded by CSGALNACT1 or CSGALNACT2. KEGG R05929; MetaNetX MNXR109951, MNXR99995.
- chondroitin sulfate precursor (GalNAc-GlcA-(Gal)2-Xyl-L-Ser (protein)) + 2 PAPS -> chondroitin sulfate A (GalNAc4S-GlcA), B (IdoA2S-GalNAc4S), and E (GalNAc4,6diS-GlcA), precursor 1 + 2 H+ + 2 PAP in the Golgi apparatus. MAR07491 (EC 2.8.2.5, 2.8.2.35), encoded by CHST12 or CHST14 or CHST11 or CHST13. MetaNetX MNXR104173.
- chondroitin sulfate A (GalNAc4S-GlcA), B (IdoA2S-GalNAc4S), and E (GalNAc4,6diS-GlcA), precursor 1 + 2 PAPS -> chondroitin sulfate E (GalNAc4,6diS-GlcA), precursor 2 + 2 H+ + 2 PAP in the Golgi apparatus. MAR07492 (EC 2.8.2.17), encoded by CHST7. MetaNetX MNXR104197.
- chondroitin sulfate E (GalNAc4,6diS-GlcA), precursor 2 + UDP-glucuronate -> chondroitin sulfate E (GalNAc4,6diS-GlcA), precursor 3 + H+ + UDP in the Golgi apparatus. MAR07493 (EC 2.4.1.175, 2.4.1.226), encoded by CHPF2 or CHPF or CHSY1 or CHSY3. MetaNetX MNXR100169.
- chondroitin sulfate E (GalNAc4,6diS-GlcA), precursor 3 + UDP-N-acetylglucosamine -> chondroitin sulfate E (GalNAc4,6diS-GlcA), precursor 4 + H+ + UDP in the Golgi apparatus. MAR07494 (EC 2.4.1.226), encoded by CHPF or CHSY1 or CSGALNACT1 or CSGALNACT2 or CHSY3. MetaNetX MNXR100000.
- chondroitin sulfate E (GalNAc4,6diS-GlcA), precursor 4 + PAPS -> chondroitin sulfate E (GalNAc4,6diS-GlcA), precursor 5a + H+ + PAP in the Golgi apparatus. MAR07551, encoded by CHST12 or CHST14 or CHST11 or CHST13. MetaNetX MNXR104175.
- chondroitin sulfate E (GalNAc4,6diS-GlcA), precursor 5a + PAPS -> chondroitin sulfate E (GalNAc4,6diS-GlcA) proteoglycan + H+ + PAP in the Golgi apparatus. MAR07553 (EC 2.8.2.17), encoded by CHST7. MetaNetX MNXR104198.
- chondroitin sulfate E (GalNAc4,6diS-GlcA), precursor 4 + PAPS -> chondroitin sulfate E (GalNAc4,6diS-GlcA), precursor 5b + H+ + PAP in the Golgi apparatus. MAR07552 (EC 2.8.2.17, 2.8.2.33), encoded by CHST3 or CHST7 or CHST15. MetaNetX MNXR104199. Closed in the default model.
- chondroitin sulfate E (GalNAc4,6diS-GlcA), precursor 5b + PAPS -> chondroitin sulfate E (GalNAc4,6diS-GlcA) proteoglycan + H+ + PAP in the Golgi apparatus. MAR07554, no gene assigned. PMID 10956661. MetaNetX MNXR104177. Closed in the default model.
- chondroitin sulfate A (GalNAc4S-GlcA), B (IdoA2S-GalNAc4S), and E (GalNAc4,6diS-GlcA), precursor 1 + UDP-glucuronate -> chondroitin sulfate A (GalNAc4S-GlcA) and B (IdoA2S-GalNAc4S), precursor 2 + H+ + UDP in the Golgi apparatus. MAR07495 (EC 2.4.1.175, 2.4.1.226), encoded by CHPF2 or CHPF or CHSY1 or CHSY3. MetaNetX MNXR100166.
- chondroitin sulfate A (GalNAc4S-GlcA) and B (IdoA2S-GalNAc4S), precursor 2 + UDP-N-acetylglucosamine -> chondroitin sulfate A (GalNAc4S-GlcA) and B (IdoA2S-GalNAc4S), precursor 3 + H+ + UDP in the Golgi apparatus. MAR07496 (EC 2.4.1.226), encoded by CHPF or CHSY1 or CSGALNACT1 or CSGALNACT2 or CHSY3. MetaNetX MNXR99997.
- chondroitin sulfate A (GalNAc4S-GlcA) and B (IdoA2S-GalNAc4S), precursor 3 -> chondroitin sulfate B (IdoA2S-GalNAc4S), precursor 4 in the Golgi apparatus. MAR07497, no gene assigned. MetaNetX MNXR100164.
- chondroitin sulfate B (IdoA2S-GalNAc4S), precursor 4 + PAPS -> chondroitin sulfate B (IdoA2S-GalNAc4s), precursor 5 + H+ + PAP in the Golgi apparatus. MAR07509 (EC 2.8.2.5, 2.8.2.35), encoded by CHST12 or CHST14 or CHST11 or CHST13. MetaNetX MNXR104178.
- chondroitin sulfate B (IdoA2S-GalNAc4s), precursor 5 + PAPS -> chondroitin sulfate B - dermatan sulfate (IdoA2S-GalNAc4S) proteoglycan + H+ + PAP in the Golgi apparatus. MAR07510 (EC 5.1.3.19, 2.8.2.-), encoded by DSE or UST. MetaNetX MNXR104157.
- chondroitin sulfate A (GalNAc4S-GlcA) and B (IdoA2S-GalNAc4S), precursor 3 + PAPS -> chondroitin sulfate A (GalNAc4S-GlcA) proteoglycan + H+ + PAP in the Golgi apparatus. MAR07498, encoded by CHST12 or CHST14 or CHST11 or CHST13. MetaNetX MNXR104174. Closed in the default model.
- chondroitin sulfate precursor (GalNAc-GlcA-(Gal)2-Xyl-L-Ser (protein)) + 2 PAPS -> chondroitin sulfate C (GalNAc6S-GlcA) and D (GlcNAc6S-GlcA2S), precursor 1 + 2 H+ + 2 PAP in the Golgi apparatus. MAR07519 (EC 2.8.2.17, 2.8.2.33), encoded by CHST3 or CHST7 or CHST15. MetaNetX MNXR104193.
- chondroitin sulfate C (GalNAc6S-GlcA) and D (GlcNAc6S-GlcA2S), precursor 1 + 2 PAPS -> chondroitin sulfate E (GalNAc4,6diS-GlcA), precursor 2 + 2 H+ + 2 PAP in the Golgi apparatus. MAR07490, no gene assigned. MetaNetX MNXR104176. Closed in the default model.
- chondroitin sulfate C (GalNAc6S-GlcA) and D (GlcNAc6S-GlcA2S), precursor 1 + UDP-glucuronate -> chondroitin sulfate C (GalNAc6S-GlcA), precursor 2 + H+ + UDP in the Golgi apparatus. MAR07520 (EC 2.4.1.175, 2.4.1.226), encoded by CHPF2 or CHPF or CHSY1 or CHSY3. MetaNetX MNXR100167. Closed in the default model.
- chondroitin sulfate C (GalNAc6S-GlcA), precursor 2 + UDP-N-acetylglucosamine -> chondroitin sulfate C (GalNAc6S-GlcA), precursor 3 + H+ + UDP in the Golgi apparatus. MAR07521 (EC 2.4.1.226), encoded by CHPF or CHSY1 or CSGALNACT1 or CSGALNACT2 or CHSY3. MetaNetX MNXR99998. Closed in the default model.
- chondroitin sulfate C (GalNAc6S-GlcA), precursor 3 + PAPS -> chondroitin sulfate C (GalNAc6S-GlcA) proteoglycan + H+ + PAP in the Golgi apparatus. MAR07522 (EC 2.8.2.17, 2.8.2.33), encoded by CHST3 or CHST7 or CHST15. MetaNetX MNXR104195. Closed in the default model.
- chondroitin sulfate C (GalNAc6S-GlcA) and D (GlcNAc6S-GlcA2S), precursor 1 + PAPS -> chondroitin sulfate D (GlcNAc6S-GlcA2S) precursor 2 + H+ + PAP in the Golgi apparatus. MAR07534 (EC 2.8.2.-), encoded by UST. MetaNetX MNXR104155.
- chondroitin sulfate D (GlcNAc6S-GlcA2S) precursor 2 + UDP-glucuronate -> chondroitin sulfate D (GlcNAc6S-GlcA2S), precursor 3 + H+ + UDP in the Golgi apparatus. MAR07535 (EC 2.4.1.175, 2.4.1.226), encoded by CHPF2 or CHPF or CHSY1 or CHSY3. MetaNetX MNXR100168.
- chondroitin sulfate D (GlcNAc6S-GlcA2S), precursor 3 + UDP-N-acetylglucosamine -> chondroitin sulfate D (GlcNAc6S-GlcA2S), precursor 4 + H+ + UDP in the Golgi apparatus. MAR07536 (EC 2.4.1.226), encoded by CHPF or CHSY1 or CSGALNACT1 or CSGALNACT2 or CHSY3. MetaNetX MNXR99999.
- chondroitin sulfate D (GlcNAc6S-GlcA2S), precursor 4 + PAPS -> chondroitin sulfate D (GlcNAc6S-GlcA2S), precursor 5 + H+ + PAP in the Golgi apparatus. MAR07537 (EC 2.8.2.17, 2.8.2.33), encoded by CHST3 or CHST7 or CHST15. MetaNetX MNXR104196.
- chondroitin sulfate D (GlcNAc6S-GlcA2S), precursor 5 + PAPS -> chondroitin sulfate D (GlcNAc6S-GlcA2S) proteoglycan + H+ + PAP in the Golgi apparatus. MAR07538 (EC 2.8.2.-), encoded by UST. MetaNetX MNXR104156.
- 3-beta-D-glucuronosyl-3-beta-D-galactosyl-4-beta-D-galactosyl-O-beta-D-xylosylprotein + UDP-N-acetylglucosamine -> H+ + heparan sulfate, precursor 1 + UDP in the Golgi apparatus. MAR07207 (EC 2.4.1.223), encoded by EXTL3 or EXTL2. KEGG R05930; MetaNetX MNXR100200, MNXR109952.
- heparan sulfate, precursor 1 + UDP-glucuronate -> H+ + heparan sulfate, precursor 2 + UDP in the Golgi apparatus. MAR07208 (EC 2.4.1.224, 2.4.1.225), encoded by EXT2 and EXT1. MetaNetX MNXR100170.
- heparan sulfate, precursor 2 + UDP-N-acetylglucosamine -> H+ + heparan sulfate, precursor 3 + UDP in the Golgi apparatus. MAR07209 (EC 2.4.1.223, 2.4.1.224, 2.4.1.225), encoded by (EXT2 and EXT1) or EXTL3 or EXTL1. MetaNetX MNXR100202.
- heparan sulfate, precursor 3 + UDP-glucuronate -> H+ + heparan sulfate, precursor 4 + UDP in the Golgi apparatus. MAR07210 (EC 2.4.1.224, 2.4.1.225), encoded by EXT2 and EXT1. MetaNetX MNXR100171.
- heparan sulfate, precursor 4 + UDP-N-acetylglucosamine -> H+ + heparan sulfate, precursor 5 + UDP in the Golgi apparatus. MAR07211 (EC 2.4.1.223, 2.4.1.224, 2.4.1.225), encoded by (EXT2 and EXT1) or EXTL3 or EXTL1. MetaNetX MNXR100203.
- heparan sulfate, precursor 5 + UDP-glucuronate -> H+ + heparan sulfate, precursor 6 + UDP in the Golgi apparatus. MAR07212 (EC 2.4.1.224, 2.4.1.225), encoded by EXT2 and EXT1. MetaNetX MNXR100172.
- heparan sulfate, precursor 6 + UDP-N-acetylglucosamine -> H+ + heparan sulfate, precursor 7 + UDP in the Golgi apparatus. MAR07213 (EC 2.4.1.223, 2.4.1.224, 2.4.1.225), encoded by (EXT2 and EXT1) or EXTL3 or EXTL1. MetaNetX MNXR100204.
- heparan sulfate, precursor 7 + UDP-glucuronate -> H+ + heparan sulfate, precursor 8 + UDP in the Golgi apparatus. MAR07214 (EC 2.4.1.224, 2.4.1.225), encoded by EXT2 and EXT1. MetaNetX MNXR100173.
- heparan sulfate, precursor 8 + UDP-N-acetylglucosamine -> H+ + heparan sulfate, precursor 9 + UDP in the Golgi apparatus. MAR07215 (EC 2.4.1.223, 2.4.1.224, 2.4.1.225), encoded by (EXT2 and EXT1) or EXTL3 or EXTL1. MetaNetX MNXR100205.
- 4 H2O + heparan sulfate, precursor 9 + 4 PAPS -> 4 acetate + 4 H+ + heparan sulfate, precursor 10 + 4 PAP in the Golgi apparatus. MAR07216 (EC 2.8.2.8), encoded by NDST1 or NDST4 or NDST3 or NDST2 or ENSG00000272916. MetaNetX MNXR100194.
- heparan sulfate, precursor 10 -> heparan sulfate, precursor 11 in the Golgi apparatus. MAR07217 (EC 5.1.3.17), encoded by GLCE. KEGG R04389; MetaNetX MNXR100165, MNXR108860.
- heparan sulfate, precursor 11 + 2 PAPS -> 2 H+ + heparan sulfate, precursor 12 + 2 PAP in the Golgi apparatus. MAR07218 (EC 2.8.2.-), encoded by HS2ST1. MetaNetX MNXR104158.
- heparan sulfate, precursor 12 + 3 PAPS -> 3 H+ + heparan sulfate, precursor 13 + 3 PAP in the Golgi apparatus. MAR07219 (EC 2.8.2.-), encoded by HS6ST1 or HS6ST2 or HS6ST3. MetaNetX MNXR104200.
- heparan sulfate, precursor 13 + PAPS -> H+ + heparan sulfate, precursor 14 + PAP in the Golgi apparatus. MAR07220 (EC 2.8.2.23), encoded by HS3ST1 or HS3ST4 or HS3ST5. MetaNetX MNXR104165.
- heparan sulfate, precursor 14 + PAPS -> H+ + heparan sulfate, precursor 15 + PAP in the Golgi apparatus. MAR07221 (EC 2.8.2.23, 2.8.2.29), encoded by HS3ST2 or HS3ST4 or HS3ST5. MetaNetX MNXR104166.
- heparan sulfate, precursor 15 + PAPS -> H+ + heparan sulfate proteoglycan + PAP in the Golgi apparatus. MAR07222 (EC 2.8.2.23, 2.8.2.30), encoded by HS3ST1 or HS3ST3B1 or HS3ST3A1 or HS3ST6 or HS3ST4 or HS3ST5. MetaNetX MNXR104167.